A KEGG organism pathway
Organism: Sphingobium sp. YBL2 (Prokaryotes > Bacteria > Alphaproteobacteria > Sphingobium)
Derived from the reference map by orthology, which does not show that the pathway is active here.
Only part of this genome's gene assignments is listed here.

## Reactions
di-trans,poly-cis-Undecaprenyl diphosphate => di-trans,poly-cis-Undecaprenyl phosphate. di-trans,poly-cis-Undecaprenyl diphosphate + H2O <=> di-trans,poly-cis-Undecaprenyl phosphate + Orthophosphate (R05627, EC 3.6.1.27). Catalysed by undecaprenyl-diphosphatase: TZ53_10755.
N-Acetyl-alpha-D-glucosaminyl-diphospho-ditrans,octacis-undecaprenol + UDP-N-acetyl-D-mannosamine => N-Acetyl-beta-D-mannosaminyl-(1->4)-N-acetyl-alpha-D-glucosaminyl-diphospho-ditrans,octacis-undecaprenol. UDP-N-acetyl-D-mannosamine + N-Acetyl-alpha-D-glucosaminyl-diphospho-ditrans,octacis-undecaprenol <=> N-Acetyl-beta-D-mannosaminyl-(1->4)-N-acetyl-alpha-D-glucosaminyl-diphospho-ditrans,octacis-undecaprenol + UDP (R06129, EC 2.4.1.187). Catalysed by N-acetylglucosaminyldiphosphoundecaprenol N-acetyl-beta-D-mannosaminyltransferase: TZ53_19550.
UDP-N-acetyl-alpha-D-glucosamine => UDP-2-acetamido-4-dehydro-2,6-dideoxyglucose. UDP-N-acetyl-alpha-D-glucosamine <=> UDP-2-acetamido-4-dehydro-2,6-dideoxyglucose + H2O (R10266, EC 4.2.1.135). Catalysed by UDP-N-acetylglucosamine 4,6-dehydratase: TZ53_24420.

The pathway described above: Teichoic acid biosynthesis - Sphingobium sp. YBL2
KEGG pathway syb00552
Class: Metabolism > Glycan biosynthesis and metabolism

Teichoic acids (TAs) are a class of cell surface glycopolymers found in the cell wall of Gram-positive bacteria. They are anionic polymers consisting of glycerol phosphate (GroP) or ribitol phosphate (RboP) repeat units linked by phosphodiester bonds. There are two types of teichoic acids: wall teichoic acid (WTA), which is attached to peptidoglycan by a disaccharide linkage unit, and lipoteichoic acid (LTA), which is attached to the plasma membrane by the Glc-DAG anchor. The repat units of both WTA and LTA may further be modified by glycosyl residues and/or D-alanine esters, generating structural variations.
